Pentose phosphate pathway in Staphylococcus aureus M0280
Subsystem of AGORA2 Staphylococcus aureus M0280, a genome-scale metabolic model of Staphylococcus aureus M0280, version 2.01. It holds 20 reactions and 19 genes.

reaction | equation | compartment | EC | gene rule | PMID
DRBK: Deoxyribokinase | ATP + 2-deoxy-D-ribose -> 2-deoxy-D-ribose 5-phosphate(2-) + ADP + H+ | cytosol | 2.7.1.15 | UGO_RS15220 | -
DRPAr: 2-Deoxy-D-ribose-5-phosphate acetaldehyde-lyase | 2-deoxy-D-ribose 5-phosphate(2-) <-> Acetaldehyde + Glyceraldehyde 3-phosphate | cytosol | 4.1.2.4 | UGO_RS11120 or UGO_RS14580 | -
TALA: Transaldolase | Glyceraldehyde 3-phosphate + Sedoheptulose 7-phosphate <-> D-Erythrose 4-phosphate + D-Fructose 6-phosphate | cytosol | 2.2.1.2 | 1158520.3.1001_41.peg | -
FBA3: Sedoheptulose 1,7-bisphosphate D-glyceraldehyde-3-phosphate-lyase | Sedoheptulose 1,7-bisphosphate <-> Dihydroxyacetone phosphate + D-Erythrose 4-phosphate | cytosol | 4.1.2.13 | UGO_RS11060 or UGO_RS13415 | -
TKT2: Transketolase | D-Erythrose 4-phosphate + D-xylulose 5-phosphate(2-) <-> D-Fructose 6-phosphate + Glyceraldehyde 3-phosphate | cytosol | 2.2.1.1 | 1158520.3.507_42.peg | -
TKT1: Transketolase | alpha-D-Ribose 5-phosphate + D-xylulose 5-phosphate(2-) <-> Glyceraldehyde 3-phosphate + Sedoheptulose 7-phosphate | cytosol | 2.2.1.1 | 1158520.3.507_42.peg | -
PFK_3: ATPSedoheptulose 7-phosphate 1-phosphotransferase | ATP + Sedoheptulose 7-phosphate -> ADP + H+ + Sedoheptulose 1,7-bisphosphate | cytosol | 2.7.1.11 | UGO_RS08700 | -
r0570: 2-Deoxy-D-Ribose 1-Phosphate 1, 5-Phosphomutase Ec:5.4.2.7 | 2-Deoxy-D-ribose 1-phosphate <-> 2-deoxy-D-ribose 5-phosphate(2-) | cytosol | 5.4.2.7 | UGO_RS14585 | -
G6PDH2: glucose 6-phosphate dehydrogenase | D-Glucose 6-phosphate + NADP+ -> 6-phospho-D-glucono-1,5-lactone + H+ + NADPH | cytosol | - | UGO_RS07770 | -
PGL: 6-Phosphogluconolactonase | 6-phospho-D-glucono-1,5-lactone + H2O -> 6-Phospho-D-gluconate + H+ | cytosol | 3.1.1.31 | 1158520.3.1178_32.peg | -
GND: Phosphogluconate Dehydrogenase | 6-Phospho-D-gluconate + NADP+ -> CO2 + NADPH + D-ribulose 5-phosphate(2-) | cytosol | 1.1.1.351, 1.1.1.44 | 1158520.3.738_18.peg | -
RPE: Ribulose 5-Phosphate 3-Epimerase | D-ribulose 5-phosphate(2-) <-> D-xylulose 5-phosphate(2-) | cytosol | 5.1.3.1 | UGO_RS06065 | -
RPI: Ribose-5-Phosphate Isomerase | alpha-D-Ribose 5-phosphate <-> D-ribulose 5-phosphate(2-) | cytosol | 5.3.1.6 | UGO_RS12095 | -
GNK: gluconokinase | ATP + D-gluconate -> 6-Phospho-D-gluconate + ADP + H+ | cytosol | 2.7.1.12 | UGO_RS12915 | -
PPM: Phosphopentomutase | alpha-D-Ribose 1-phosphate <-> alpha-D-Ribose 5-phosphate | cytosol | 5.4.2.-, 5.4.2.2, 5.4.2.7 | UGO_RS14585 | -
PRPPS: Phosphoribosylpyrophosphate Synthetase | ATP + alpha-D-Ribose 5-phosphate <-> AMP + H+ + 5-Phospho-alpha-D-ribose 1-diphosphate | cytosol | 2.7.6.1 | UGO_RS16230 | -
RBK: Ribokinase | ATP + D-ribose -> ADP + H+ + alpha-D-Ribose 5-phosphate | cytosol | 2.7.1.15 | UGO_RS15220 | -
RBK_D: D-Ribulokinase | ATP + D-ribulose -> ADP + H+ + D-ribulose 5-phosphate(2-) | cytosol | 2.7.1.47 | UGO_RS16545 | -
RBK_L1: L-ribulokinase (L-ribulose) | ATP + L-Ribulose -> ADP + H+ + L-Ribulose 5-phosphate | cytosol | 2.7.1.16 | UGO_RS16545 | -
XYLTD_Dr: Xylitol Dehydrogenase (D-Xyulose-Forming) | NAD+ + xylitol <-> H+ + NADH + D-xylulose | cytosol | 1.1.1.9 | UGO_RS15140 or UGO_RS15160 | -

Genes: UGO_RS15220, UGO_RS11120, UGO_RS14580, UGO_RS11060, UGO_RS13415, UGO_RS07770, 1158520.3.738_18.peg, UGO_RS12915, UGO_RS08700, 1158520.3.1178_32.peg, UGO_RS14585, UGO_RS16230, UGO_RS16545, UGO_RS06065, UGO_RS12095, 1158520.3.1001_41.peg, 1158520.3.507_42.peg, UGO_RS15140, UGO_RS15160